phosphatidylglycerol synthesis, chloroplast in an organism or community that the file does not name
Subsystem of Model Exported from COBRA Toolbox (emilpaulitz/PCM), a genome-scale metabolic model of an organism or community that the file does not name. It holds 4 reactions and 6 genes.

- O2, oxygen [chloroplast] + 2 H+, proton [chloroplast] + 2 Reduced ferredoxin [chloroplast] + [GP0401] PG(18:1(9Z)/16:0), prokaryotic [chloroplastMembrane] => 2 H2O, water [chloroplast] + 2 Oxidized ferredoxin [chloroplast] + [GP0401] PG(18:1(9Z)/16:1(3E)), prokaryotic [chloroplastMembrane]. palmitoyl-glycerolipid 3-E-desaturase (EC 1.14.19.43), encoded by ATAre_6_2G22430 or ATAre_6_4G34040.
- H2O, water [chloroplast] + [GP0501] PGP(18:1(9Z)/16:0), prokaryotic [chloroplastMembrane] => Orthophosphate [chloroplast] + [GP0401] PG(18:1(9Z)/16:0), prokaryotic [chloroplastMembrane]. phosphatidylglycerol-phosphate phosphatase (EC 3.1.3.27), encoded by ATAre_6_3G53700.
- O2, oxygen [chloroplast] + 2 H+, proton [chloroplast] + 2 Reduced ferredoxin [chloroplast] + [GP0401] PG(18:1(9Z)/16:1(3E)), prokaryotic [chloroplastMembrane] => 2 H2O, water [chloroplast] + 2 Oxidized ferredoxin [chloroplast] + [GP0401] PG(18:2(9Z,12Z)/16:1(3E)), prokaryotic [chloroplastMembrane]. omega-6 fatty acid desaturase, chloroplastic (EC 1.14.19.23), encoded by ATAre_6_4G37940.
- O2, oxygen [chloroplast] + 2 H+, proton [chloroplast] + 2 Reduced ferredoxin [chloroplast] + [GP0401] PG(18:2(9Z,12Z)/16:1(3E)), prokaryotic [chloroplastMembrane] => 2 H2O, water [chloroplast] + 2 Oxidized ferredoxin [chloroplast] + [GP0401] PG(18:3(9Z,12Z,15Z)/16:1(3E)), prokaryotic [chloroplastMembrane]. sn-2 acyl-lipid omega-3 desaturase, chloroplastic (EC 1.14.19.35), encoded by ATAre_6_3G19990 or ATAre_6_5G14330. PMID 15545277.